AGORA2 Clostridium acetobutylicum EA 2018: Tyrosine metabolism
Organism: Clostridium acetobutylicum EA 2018
5 reactions and 7 genes.

1. Arogenate dehydrogenase (NAD+) (L_AROND), EC 1.3.1.43
   L-Arogenate + NAD+ <=> CO2 + NADH + L-tyrosine  (cytosol)
   Genes: 863638.3.926_24.peg

2. 2-iminoacetate synthase (2IMZS)
   S-Adenosyl-L-methionine + NADPH + L-tyrosine <=> 5-Deoxyadenosine + H+ + Iminoglycine + L-methionine + NADP+ + p-Cresol  (cytosol)
   Genes: 863638.3.1396.peg or 863638.3.2957.peg

3. Tyrosine Transaminase (TYRTA), EC 2.6.1.1, 2.6.1.5, 2.6.1.57, 2.6.1.9
   2-Oxoglutarate + L-tyrosine <=> 3-(4-hydroxyphenyl)pyruvate + L-glutamate  (cytosol)
   Genes: 863638.3.1865_21.peg or 863638.3.2868_21_16.peg or 863638.3.2868_21_16.peg or 863638.3.3066_20.peg

4. prephenate dehydrogenase (PPND), EC 1.3.1.12
   NAD+ + Prephenate => 3-(4-hydroxyphenyl)pyruvate + CO2 + NADH  (cytosol)
   Genes: 863638.3.926_24.peg

5. PrephenateNADP+ oxidoreductase(decarboxylating) (PPND2), EC 1.3.1.13
   NADP+ + Prephenate => 3-(4-hydroxyphenyl)pyruvate + CO2 + NADPH  (cytosol)
   Genes: CEA_RS04710